352 (emmaatlls/git_repository_emma): Lysine degradation
Organism: an organism or community that the file does not name
3 reactions and 2 genes.
The model file names no subsystems; reactions are grouped by the subsystem or pathway that their identifiers have in BiGG, VMH, KEGG or MetaCyc, so a group may be only a fragment of its pathway.

reaction | equation | compartment | EC | gene rule | PMID
ALDH_1 | H2O + (S)-Methylmalonate semialdehyde + Nicotinamide adenine dinucleotide <=> 2 H+ + Methylmalonate + Nicotinamide adenine dinucleotide - reduced | cytosol | - | - | -
GCDH | Glutaryl-CoA mitochondria <=> Crotonoyl-CoA + CO2 + H+ | cytosol | - | HDIOOA_04446 | -
OGDE1 | 2 Oxoadipate + Lipoamide + H+ => S-Glutaryldihydrolipoamide + CO2 | cytosol | - | HDIOOA_00239 | -